One subsystem of 102618.7 (emmamglass/PATHGENN), a genome-scale metabolic model of Helicobacter pylori NCTC 11637 = CCUG 17874 = ATCC 43504 = JCM 12093: 10 reactions and 11 genes.
The model file names no subsystems; reactions are grouped by the subsystem or pathway that their identifiers have in BiGG, VMH, KEGG or MetaCyc, so a group may be only a fragment of its pathway.
The model names genes by KEGG entries, such as tnr:Thena_1171. These are probably homologs, not this organism's own genes.

1. Nicotinamide ribonucleotide phosphohydrolase, EC 3.1.3.5
   Nicotinamide ribonucleotide + H2O <=> N-Ribosylnicotinamide + Phosphate  (cytosol)
   Genes: tnr:Thena_1171 or hpp:HPP12_0927

2. N-Ribosylnicotinamide:orthophosphate ribosyltransferase, EC 2.4.2.1
   Phosphate + N-Ribosylnicotinamide <=> Nicotinamide + H+ + Ribose 1-phosphate  (cytosol)
   Genes: hpb:HELPY_1151 or ssg:Selsp_0827

3. Nicotinate D-ribonucleoside:orthophosphate ribosyltransferase, EC 2.4.2.1
   Nicotinate D-ribonucleoside + Phosphate <=> Niacin + H+ + Ribose 1-phosphate  (cytosol)
   Genes: hpb:HELPY_1151 or ssg:Selsp_0827

4. Nicotinamide-D-ribonucleotide amidohydrolase, EC 3.5.1.42
   H2O + Nicotinamide ribonucleotide <=> NH3 + Nicotinate ribonucleotide  (cytosol)
   Genes: hpz:HPKB_0924

5. Nicotinate D-ribonucleotide phosphohydrolase, EC 3.1.3.5
   Nicotinate ribonucleotide + H2O => Nicotinate D-ribonucleoside + Phosphate  (cytosol)
   Genes: tnr:Thena_1171 or hpp:HPP12_0927

6. Atp:Nicotinamide-Nucleotide Adenylyltransferase, Nucleus, EC 2.7.7.1, 2.7.7.18
   ATP + Nicotinate ribonucleotide => PPi + Deamido-NAD  (cytosol)
   Genes: wsu:WS0670 or hph:HPLT_06710

7. Nad(+) Synthetase, EC 6.3.1.5, 6.3.5.1
   Deamido-NAD + ATP + NH3 => NAD + PPi + AMP + 2 H+  (cytosol)
   Genes: heb:U063_0671

8. Quinolinate Synthase, EC 2.5.1.72
   Iminoaspartate + Glycerone-phosphate => Quinolinate + 2 H2O + Phosphate + H+  (cytosol)
   Genes: hpc:HPPC_06670 or saga:M5M_19155

9. Atp:Nicotinamide-Nucleotide Adenylyltransferase, Nucleus, EC 2.7.7.1, 2.7.7.18
   ATP + Nicotinamide ribonucleotide <=> NAD + PPi  (cytosol)
   Genes: wsu:WS0670 or hph:HPLT_06710

10. Rxnbwi-19.X, EC 2.7.1.23
   ATP + NAD <=> NADP + ADP + H+  (cytosol)
   Genes: hpm:HPSJM_07885

Genes: tnr:Thena_1171, hpp:HPP12_0927, hpz:HPKB_0924, heb:U063_0671, hpc:HPPC_06670, saga:M5M_19155, wsu:WS0670, hph:HPLT_06710, hpb:HELPY_1151, ssg:Selsp_0827, hpm:HPSJM_07885

Subsystem: Nicotinate and nicotinamide metabolism